Vitamin B12 metabolism in Enterococcus faecalis SF21521
Subsystem of AGORA2 Enterococcus faecalis SF21521, a genome-scale metabolic model of Enterococcus faecalis SF21521, version 2.01. It holds 11 reactions and 1 gene.

- ATP + Cobinamide + proton ⇌ Adenosyl cobinamide + triphosphate(5-) in the cytosol. Cobinamide adenyltransferase (EC 2.5.1.17), no gene assigned. MetaNetX MNXR81868.
- Adenosyl cobinamide + ATP → Adenosyl cobinamide phosphate + ADP + proton in the cytosol. Adenosyl cobinamide kinase (EC 2.7.1.156), no gene assigned. MetaNetX MNXR81559.
- Adenosyl cobinamide phosphate + GTP + proton → Adenosine-GDP-cobinamide + Diphosphate in the cytosol. Adenosyl cobinamide phosphate guanyltransferase (EC 2.7.1.156), no gene assigned. MetaNetX MNXR356.
- Adenosine-GDP-cobinamide + N1-(alpha-D-ribosyl)-5,6-dimethylbenzimidazole → Adenosylcobalamin + GMP + proton in the cytosol. Adenosylcobalamin 5-phosphate synthase (EC 3.1.3.73), no gene assigned. MetaNetX MNXR81563.
- 2 S-Adenosyl-L-methionine + Coproporphyrinogen III → 2 Carbon dioxide + 2 5-Deoxyadenosine + 2 L-methionine + Protoporphyrinogen IX in the cytosol. Oxygen Independent coproporphyrinogen-III oxidase (EC 1.3.99.22), no gene assigned. MetaNetX MNXR1273.
- 3 Fumarate + Protoporphyrinogen IX → Protoporphyrin + 3 Succinate in the cytosol. protoporphyrinogen oxidase (anaerobic) (EC 1.3.3.4), no gene assigned. MetaNetX MNXR69778.
- ATP + Cob(I)yrinate a,c diamide + proton → Adenosyl cobyrinate diamide + triphosphate(5-) in the cytosol. cob(I)yrinic acid a,c-diamide adenosyltransferase (EC 2.5.1.17), encoded by 1158668.3.1304_31.peg. MetaNetX MNXR82082.
- N1-(5-Phospho-alpha-D-ribosyl)-5,6-dimethylbenzimidazole + Water → hydrogenphosphate + N1-(alpha-D-ribosyl)-5,6-dimethylbenzimidazole in the cytosol. alpha-ribazole 5-phosphate phosphatase (EC 3.1.3.-), no gene assigned. MetaNetX MNXR4671.
- 2 S-Adenosyl-L-methionine + Uroporphyrinogen III → 2 S-Adenosyl-L-homocysteine + dihydrosirohydrochlorin + proton in the cytosol. uroporphyrinogen methyltransferase (EC 2.1.1.107), no gene assigned. MetaNetX MNXR5286.
- dihydrosirohydrochlorin + Nicotinamide adenine dinucleotide → proton + Nicotinamide adenine dinucleotide - reduced + sirohydrochlorin in the cytosol. sirohydrochlorin dehydrogenase (NAD) (EC 1.3.1.76, 2.1.1.107), no gene assigned. MetaNetX MNXR69898.
- Fe2+ + sirohydrochlorin → 3 proton + Siroheme in the cytosol. sirohydrochlorin ferrochelatase (EC 2.1.1.107, 1.3.1.76, 4.99.1.4), no gene assigned. MetaNetX MNXR69900.